One subsystem of SRR9275192.asm1 (Gibbons-Lab/2021_microbiome_course_data), a genome-scale metabolic model of an organism or community that the file does not name: 16 reactions and 13 genes.
The model file names no subsystems; reactions are grouped by the subsystem or pathway that their identifiers have in BiGG, VMH, KEGG or MetaCyc, so a group may be only a fragment of its pathway.

1. Phosphoribosylpyrophosphate synthetase, EC 2.7.6.1
   ATP + Alpha-D-Ribose 5-phosphate ⇌ AMP + H+ + 5-Phospho-alpha-D-ribose 1-diphosphate  (cytosol)
   Genes: k141_27_77 or k141_52_189

2. ATP phosphoribosyltransferase, EC 2.4.2.17
   ATP + 5-Phospho-alpha-D-ribose 1-diphosphate → Diphosphate + 1-(5-Phosphoribosyl)-ATP  (cytosol)
   Genes: k141_61_10

3. Phosphoribosyl-ATP pyrophosphatase, EC 3.6.1.31
   H2O + 1-(5-Phosphoribosyl)-ATP → H+ + Diphosphate + 1-(5-Phosphoribosyl)-AMP  (cytosol)
   Genes: k141_34_42 or k141_5_9 or k141_61_11

4. Phosphoribosyl-AMP cyclohydrolase, EC 3.5.4.19
   H2O + 1-(5-Phosphoribosyl)-AMP → 1-(5-Phosphoribosyl)-5-[(5-phosphoribosylamino)methylideneamino]imidazole-4-carboxamide  (cytosol)
   Genes: k141_34_42 or k141_5_9

5. 1-(5-phosphoribosyl)-5-[(5-phosphoribosylamino)methylideneamino)imidazole-4-carboxamide isomerase, EC 5.3.1.16
   1-(5-Phosphoribosyl)-5-[(5-phosphoribosylamino)methylideneamino]imidazole-4-carboxamide ⇌ 5-[(5-phospho-1-deoxyribulos-1-ylamino)methylideneamino]-1-(5-phosphoribosyl)imidazole-4-carboxamide  (cytosol)
   Genes: k141_34_37 or k141_5_10

6. Imidazole-glycerol-3-phosphate synthase, EC 2.4.2.-, 4.1.3.-
   L-Glutamine + 5-[(5-phospho-1-deoxyribulos-1-ylamino)methylideneamino]-1-(5-phosphoribosyl)imidazole-4-carboxamide → 5-Amino-1-(5-Phospho-D-ribosyl)imidazole-4-carboxamide + D-erythro-1-(Imidazol-4-yl)glycerol 3-phosphate + L-Glutamate + H+  (cytosol)
   Genes: k141_5_10 or (k141_34_38 and k141_5_10)

7. Imidazoleglycerol-phosphate dehydratase, EC 4.2.1.19
   D-erythro-1-(Imidazol-4-yl)glycerol 3-phosphate → H2O + 3-(Imidazol-4-yl)-2-oxopropyl phosphate  (cytosol)
   Genes: k141_34_40

8. Histidinol-phosphate transaminase, EC 2.6.1.9
   L-Glutamate + 3-(Imidazol-4-yl)-2-oxopropyl phosphate → 2-Oxoglutarate + L-Histidinol phosphate  (cytosol)
   Genes: k141_34_38 or k141_34_41 or k141_52_12

9. Histidinol-phosphatase, EC 3.1.3.15
   H2O + L-Histidinol phosphate → L-Histidinol + Phosphate  (cytosol)
   Genes: k141_34_40

10. Histidinol dehydrogenase, cytosol, EC 1.1.1.23
   H2O + L-Histidinol + 2 NAD+ → 3 H+ + L-Histidine + 2 NADH  (cytosol)
   Genes: k141_34_42

11. Histidase r, EC 4.3.1.3
   L-Histidine → Ammonium + Urocanate  (cytosol)
   Genes: k141_4_5

12. Urocanase, EC 4.2.1.49
   H2O + Urocanate → 4-Imidazolone-5-propanoate  (cytosol)

13. Imidazolonepropionase, EC 3.5.2.7
   4-Imidazolone-5-propanoate + H2O → N-Formimidoyl-L-glutamate  (cytosol)

14. Histidinol dehydrogenase, EC 1.1.1.23
   H2O + L-Histidinol + 2 NAD+ → 3 H+ + L-Histidine + 2 NADH  (cytosol)
   Genes: k141_34_42

15. Histidinol dehydrogenase step (Histidinal forming)
   L-Histidinol + NAD+ ⇌ H+ + L-histidinal + NADH  (cytosol)
   Genes: k141_34_42

16. Histidinol dehydrogenase (histidine forming)
   H2O + L-histidinal + NAD+ → 2 H+ + L-Histidine + NADH  (cytosol)
   Genes: k141_34_42

Genes: k141_61_10, k141_34_42, k141_4_5, k141_34_40, k141_34_38, k141_34_41, k141_52_12, k141_5_10, k141_5_9, k141_61_11, k141_34_37, k141_27_77, k141_52_189

Subsystem: Histidine metabolism